EMBL GEMs Erysipelatoclostridium ramosum DSM 1402: Amino Acid Metabolism
Organism: Erysipelatoclostridium ramosum DSM 1402
4 reactions and 5 genes.
The model file names no subsystems; reactions are grouped by the subsystem or pathway that their identifiers have in BiGG, VMH, KEGG or MetaCyc, so a group may be only a fragment of its pathway.

reaction | equation | compartment | EC | gene rule | PMID
ALAD_L: L-alanine dehydrogenase | L-Alanine + H2O + NAD+ → H+ + NADH + Ammonium + Pyruvate | cytosol | 1.4.1.1 | ald [WP_003536749_1] | -
CSPMDDH: Carboxyspermidine dehydrogenase | L-Aspartate 4-semialdehyde + H+ + NADPH + Putrescine → H2O + NADP+ + Carboxyspermidine | cytosol | 1.5.1.43 | I6I62_RS12880 [WP_003535281_1] | -
CSPMDDC: Carboxynorspermidine decarboxylase | H+ + Carboxyspermidine → CO2 + Spermidine | cytosol | 4.1.1.96 | nspC [WP_003535279_1] | -
ORNTAC: Ornithine transacetylase | N2-Acetyl-L-ornithine + L-Glutamate ⇌ N-Acetyl-L-glutamate + Ornithine | cytosol | 2.3.1.35 | WP_003536360.1 or argJ [WP_008791291_1] | -

Genes: ald, nspC, I6I62_RS12880, WP_003536360.1, argJ